KBase model GCF_000468615.2: Pyruvate metabolism
Organism: Cellulophaga baltica 18
8 reactions and 8 genes.
The model file names no subsystems; reactions are grouped by the subsystem or pathway that their identifiers have in BiGG, VMH, KEGG or MetaCyc, so a group may be only a fragment of its pathway.

reaction | equation | compartment | EC | gene rule | PMID
rxn00935_c0: (S)-Malate:(acceptor) oxidoreductase | FAD + H+ + L-Malate <-> Oxaloacetate + FADH2 | cytosol | 1.1.5.4 | mqo [M666_RS00460] | -
rxn00251_c0: phosphate:oxaloacetate carboxy-lyase (adding phosphate;phosphoenolpyruvate-forming) | Phosphate + Oxaloacetate + H+ <-> H2O + CO2 + Phosphoenolpyruvate | cytosol | 4.1.1.31 | M666_RS09030 | -
rxn00146_c0: (R)-Lactate:ferricytochrome-c 2-oxidoreductase | 2 Cytochrome c3+ + D-Lactate <-> Pyruvate + 2 H+ + 2 Cytochrome c2+ | cytosol | 1.1.2.4 | M666_RS11765 | -
rxn00147_c0: ATP:pyruvate,water phosphotransferase | H2O + ATP + Pyruvate -> Phosphate + AMP + Phosphoenolpyruvate + 3 H+ | cytosol | 2.7.9.2 | M666_RS10725 | -
rxn00500_c0: (R)-Lactate:NAD+ oxidoreductase | NAD + D-Lactate <-> NADH + Pyruvate + H+ | cytosol | 1.1.1.28 | M666_RS11765 | -
rxn00145_c0: (S)-Lactate:ferricytochrome-c 2-oxidoreductase | 2 Cytochrome c3+ + L-Lactate <-> Pyruvate + 2 H+ + 2 Cytochrome c2+ | cytosol | 1.1.2.3 | M666_RS00155 | -
rxn01053_c0: (S)-lactaldehyde:NAD+ oxidoreductase | H2O + NAD + L-Lactaldehyde <-> NADH + 2 H+ + L-Lactate | cytosol | 1.2.1.-, 1.2.1.21, 1.2.1.22 | amaB [M666_RS03895] or aldA [M666_RS09875] | -
rxn00161_c0: (S)-Malate:NADP+ oxidoreductase(oxaloacetate-decarboxylating) | NADP + L-Malate -> NADPH + CO2 + Pyruvate | cytosol | 1.1.1.40 | M666_RS07690 | -

Genes: mqo, M666_RS11765, M666_RS10725, M666_RS09030, M666_RS00155, amaB, aldA, M666_RS07690